One subsystem of lane122s000539_shovill (franciscozorrilla/soil_auxo), a genome-scale metabolic model of an organism or community that the file does not name: 43 reactions and 34 genes.
The model file names no subsystems; reactions are grouped by the subsystem or pathway that their identifiers have in BiGG, VMH, KEGG or MetaCyc, so a group may be only a fragment of its pathway.

1. D-alanine-D-alanine ligase (reversible), EC 6.3.2.4
   2 D-Alanine + ATP <-> ADP + D-Alanyl-D-alanine + H+ + Phosphate  (cytosol)
   Genes: contig00020_15 or contig00053_1

2. UDP-N-acetylmuramoyl-L-alanyl-D-glutamyl-meso-2,6-diaminopimeloyl-D-alanyl-D-alanine synthetase, EC 6.3.2.10
   D-Alanyl-D-alanine + ATP + UDP-N-acetylmuramoyl-L-alanyl-D-gamma-glutamyl-meso-2,6-diaminopimelate -> ADP + H+ + Phosphate + UDP-N-acetylmuramoyl-L-alanyl-D-glutamyl-meso-2,6-diaminopimeloyl-D-alanyl-D-alanine  (cytosol)
   Genes: contig00053_2

3. Phospho-N-acetylmuramoyl-pentapeptide-transferase (meso-2,6-diaminopimelate), EC 2.7.8.13
   Undecaprenyl phosphate + UDP-N-acetylmuramoyl-L-alanyl-D-glutamyl-meso-2,6-diaminopimeloyl-D-alanyl-D-alanine -> Undecaprenyl-diphospho-N-acetylmuramoyl-L-alanyl-D-glutamyl-meso-2,6-diaminopimeloyl-D-alanyl-D-alanine + UMP  (cytosol)
   Genes: contig00003_169

4. UDP-N-acetylglucosamine-N-acetylmuramyl-(pentapeptide)pyrophosphoryl-undecaprenol N-acetylglucosamine transferase, EC 2.4.1.227
   UDP-N-acetyl-D-glucosamine + Undecaprenyl-diphospho-N-acetylmuramoyl-L-alanyl-D-glutamyl-meso-2,6-diaminopimeloyl-D-alanyl-D-alanine -> H+ + Undecaprenyl-diphospho-N-acetylmuramoyl-(N-acetylglucosamine)-L-ala-D-glu-meso-2,6-diaminopimeloyl-D-ala-D-ala + UDP  (cytosol)
   Genes: contig00030_2 or contig00046_4

5. Ethanolamine ammonia-lyase, EC 4.3.1.7
   Ethanolamine -> Acetaldehyde + Ammonium  (cytosol)
   Genes: contig00051_9 or (contig00051_10 and contig00051_9)

6. Fatty-acid-CoA ligase (decanoate transport via vectoral Co-A coupling)
   ATP [cytosol] + CoA [cytosol] + Decanoate (n-C10:0) [periplasm] + H+ [periplasm] -> AMP [cytosol] + Decanoyl-CoA (n-C10:0CoA) [cytosol] + H+ [cytosol] + Diphosphate [cytosol]
   Genes: contig00006_207 or contig00006_66 or contig00007_164 or contig00016_37

7. Fatty-acid-CoA ligase (dodecanoate transport via vectoral Co-A coupling)
   ATP [cytosol] + CoA [cytosol] + Dodecanoate (n-C12:0) [periplasm] + H+ [periplasm] -> AMP [cytosol] + Dodecanoyl-CoA (n-C12:0CoA) [cytosol] + H+ [cytosol] + Diphosphate [cytosol]
   Genes: contig00006_207 or contig00006_66 or contig00007_164 or contig00016_37

8. Fatty-acid-CoA thioesterase (dodecanoate), EC 3.1.2.2
   Dodecanoyl-CoA (n-C12:0CoA) + H2O -> CoA + Dodecanoate (n-C12:0) + H+  (cytosol)

9. Acyl-[acyl-carrier-protein] synthetase  (n-C12:0), EC 6.2.1.
   Acyl carrier protein + ATP + Dodecanoate (n-C12:0) -> AMP + Dodecanoyl-ACP (n-C12:0ACP) + Diphosphate  (cytosol)
   Genes: contig00003_230

10. Fatty-acyl-ACP hydrolase, EC 3.1.2.21
   Dodecanoyl-ACP (n-C12:0ACP) + H2O -> Acyl carrier protein + Dodecanoate (n-C12:0) + H+  (cytosol)
   Genes: contig00006_135

11. Acyl-[acyl-carrier-protein] synthetase  (n-C14:1), EC 6.2.1.20
   Acyl carrier protein + ATP + Tetradecenoate (n-C14:1) -> AMP + Diphosphate + Cis-tetradec-7-enoyl-[acyl-carrier protein] (n-C14:1)  (cytosol)
   Genes: contig00003_230

12. Fatty-acyl-ACP hydrolase, EC 3.1.2.14
   H2O + Cis-tetradec-7-enoyl-[acyl-carrier protein] (n-C14:1) -> Acyl carrier protein + H+ + Tetradecenoate (n-C14:1)  (cytosol)
   Genes: contig00006_135

13. Acyl-[acyl-carrier-protein] synthetase  (n-C16:1)
   Acyl carrier protein + ATP + Hexadecenoate (n-C16:1) -> AMP + Cis-hexadec-9-enoyl-[acyl-carrier protein] (n-C16:1) + Diphosphate  (cytosol)
   Genes: contig00003_230

14. Fatty-acyl-ACP hydrolase, EC 3.1.2.14
   H2O + Cis-hexadec-9-enoyl-[acyl-carrier protein] (n-C16:1) -> Acyl carrier protein + H+ + Hexadecenoate (n-C16:1)  (cytosol)
   Genes: contig00006_135

15. Fatty-acid-CoA ligase (tetradecanoate transport via vectoral Co-A coupling)
   ATP [cytosol] + CoA [cytosol] + H+ [periplasm] + Tetradecanoate (n-C14:0) [periplasm] -> AMP [cytosol] + H+ [cytosol] + Diphosphate [cytosol] + Tetradecanoyl-CoA (n-C14:0CoA) [cytosol]
   Genes: contig00006_207 or contig00006_66 or contig00007_164 or contig00016_37

16. Fatty-acid-CoA thioesterase (tetradecanoate), EC 3.1.2.2
   H2O + Tetradecanoyl-CoA (n-C14:0CoA) -> CoA + H+ + Tetradecanoate (n-C14:0)  (cytosol)
   Genes: contig00024_9

17. Fatty-acid-CoA ligase (tetradecenoate transport via vectoral Co-A coupling)
   ATP [cytosol] + CoA [cytosol] + H+ [periplasm] + Tetradecenoate (n-C14:1) [periplasm] -> AMP [cytosol] + H+ [cytosol] + Diphosphate [cytosol] + Tetradecenoyl-CoA (n-C14:1CoA) [cytosol]
   Genes: contig00006_207 or contig00006_66 or contig00007_164 or contig00016_37

18. Fatty-acid-CoA ligase (hexadecanoate transport via vectoral Co-A coupling)
   ATP [cytosol] + CoA [cytosol] + H+ [periplasm] + Hexadecanoate (n-C16:0) [periplasm] -> AMP [cytosol] + H+ [cytosol] + Palmitoyl-CoA (n-C16:0CoA) [cytosol] + Diphosphate [cytosol]
   Genes: contig00006_207 or contig00006_66 or contig00007_164 or contig00016_37

19. Fatty-acid-CoA thioesterase (hexadecanoate), EC 3.1.2.2, 3.1.2.22
   H2O + Palmitoyl-CoA (n-C16:0CoA) -> CoA + H+ + Hexadecanoate (n-C16:0)  (cytosol)
   Genes: contig00024_9

20. Fatty-acid-CoA ligase (hexadecenoate transport via vectoral Co-A coupling)
   ATP [cytosol] + CoA [cytosol] + H+ [periplasm] + Hexadecenoate (n-C16:1) [periplasm] -> AMP [cytosol] + H+ [cytosol] + Hexadecenoyl-CoA (n-C16:1CoA) [cytosol] + Diphosphate [cytosol]
   Genes: contig00006_207 or contig00006_66 or contig00007_164 or contig00016_37

21. Fatty-acid-CoA thioesterase (hexadecenoate)
   H2O + Hexadecenoyl-CoA (n-C16:1CoA) -> CoA + H+ + Hexadecenoate (n-C16:1)  (cytosol)
   Genes: contig00024_9

22. Fatty-acid-CoA ligase (octadecanoate transport via vectoral Co-A coupling)
   ATP [cytosol] + CoA [cytosol] + H+ [periplasm] + Octadecanoate (n-C18:0) [periplasm] -> AMP [cytosol] + H+ [cytosol] + Diphosphate [cytosol] + Stearoyl-CoA (n-C18:0CoA) [cytosol]
   Genes: contig00006_207 or contig00006_66 or contig00007_164 or contig00016_37

23. Fatty-acid-CoA ligase (octadecenoate transport via vectoral Co-A coupling)
   ATP [cytosol] + CoA [cytosol] + H+ [periplasm] + Octadecenoate (n-C18:1) [periplasm] -> AMP [cytosol] + H+ [cytosol] + Octadecenoyl-CoA (n-C18:1CoA) [cytosol] + Diphosphate [cytosol]
   Genes: contig00006_207 or contig00006_66 or contig00007_164 or contig00016_37

24. Fatty-acid-CoA thioesterase (octadecenoate)
   H2O + Octadecenoyl-CoA (n-C18:1CoA) -> CoA + H+ + Octadecenoate (n-C18:1)  (cytosol)

25. Fatty-acid-CoA ligase (hexanoate transport via vectoral Co-A coupling)
   ATP [cytosol] + CoA [cytosol] + H+ [periplasm] + Hexanoate (n-C6:0) [periplasm] -> AMP [cytosol] + H+ [cytosol] + Hexanoyl-CoA (n-C6:0CoA) [cytosol] + Diphosphate [cytosol]
   Genes: contig00006_207 or contig00006_66 or contig00007_164 or contig00016_37

26. Fatty-acid-CoA ligase (octanoate transport via vectoral Co-A coupling)
   ATP [cytosol] + CoA [cytosol] + H+ [periplasm] + Octanoate (n-C8:0) [periplasm] -> AMP [cytosol] + H+ [cytosol] + Octanoyl-CoA (n-C8:0CoA) [cytosol] + Diphosphate [cytosol]
   Genes: contig00006_207 or contig00006_66 or contig00007_164 or contig00016_37

27. Glucosamine-1-phosphate N-acetyltransferase, EC 2.3.1.157, 2.3.1.4
   Acetyl-CoA + D-Glucosamine 1-phosphate -> N-Acetyl-D-glucosamine 1-phosphate + CoA + H+  (cytosol)
   Genes: contig00029_25

28. UDP-N-acetylglucosamine diphosphorylase, EC 2.7.7.23
   N-Acetyl-D-glucosamine 1-phosphate + H+ + UTP -> Diphosphate + UDP-N-acetyl-D-glucosamine  (cytosol)
   Genes: contig00029_25

29. UDP-N-acetylglucosamine 1-carboxyvinyltransferase, EC 2.5.1.7
   Phosphoenolpyruvate + UDP-N-acetyl-D-glucosamine -> Phosphate + UDP-N-acetyl-3-O-(1-carboxyvinyl)-D-glucosamine  (cytosol)
   Genes: contig00002_125 or contig00002_85

30. UDP-N-acetylenolpyruvoylglucosamine reductase, EC 1.3.1.98
   H+ + NADPH + UDP-N-acetyl-3-O-(1-carboxyvinyl)-D-glucosamine -> NADP+ + UDP-N-acetylmuramate  (cytosol)
   Genes: contig00003_172

31. UDP-N-acetylmuramoyl-L-alanine synthetase, EC 6.3.2.8
   L-Alanine + ATP + UDP-N-acetylmuramate -> ADP + H+ + Phosphate + UDP-N-acetylmuramoyl-L-alanine  (cytosol)
   Genes: contig00001_220

32. UDP-N-acetylmuramoyl-L-alanyl-D-glutamate synthetase, EC 6.3.2.9
   ATP + D-Glutamate + UDP-N-acetylmuramoyl-L-alanine -> ADP + H+ + Phosphate + UDP-N-acetylmuramoyl-L-alanyl-D-glutamate  (cytosol)
   Genes: contig00003_170

33. UDP-N-acetylmuramoyl-L-alanyl-D-glutamyl-meso-2,6-diaminopimelate synthetase, EC 6.3.2.13
   Meso-2,6-Diaminoheptanedioate + ATP + UDP-N-acetylmuramoyl-L-alanyl-D-glutamate -> ADP + H+ + Phosphate + UDP-N-acetylmuramoyl-L-alanyl-D-gamma-glutamyl-meso-2,6-diaminopimelate  (cytosol)
   Genes: contig00003_168 or contig00005_17

34. UTP-glucose-1-phosphate uridylyltransferase (irreversible), EC 2.7.7.64, 2.7.7.9
   D-Glucose 1-phosphate + H+ + UTP -> Diphosphate + UDPglucose  (cytosol)
   Genes: contig00001_492 or contig00005_75 or contig00018_49

35. Glutamine-fructose-6-phosphate transaminase, EC 2.6.1.16
   D-Fructose 6-phosphate + L-Glutamine -> D-Glucosamine 6-phosphate + L-Glutamate  (cytosol)
   Genes: contig00020_10

36. Phosphoglucosamine mutase, EC 5.4.2.10
   D-Glucosamine 1-phosphate <-> D-Glucosamine 6-phosphate  (cytosol)
   Genes: contig00020_7

37. Glutamate racemase, EC 5.1.1.3
   D-Glutamate <-> L-Glutamate  (cytosol)
   Genes: contig00001_355

38. Myo-inositol 1-phosphatase, EC 3.1.3.25
   H2O + 1D-myo-Inositol 1-phosphate -> Myo-Inositol + Phosphate  (cytosol)
   Genes: contig00003_119

39. Undecaprenyl-diphosphatase
   H2O + Undecaprenyl diphosphate -> H+ + Phosphate + Undecaprenyl phosphate  (cytosol)
   Genes: contig00002_395 or contig00015_88 or contig00030_7

40. Undecaprenyl-diphosphatase (periplasm)
   H2O + Undecaprenyl diphosphate -> H+ + Phosphate + Undecaprenyl phosphate  (extracellular space)
   Genes: contig00030_7

41. Undecaprenyl phosphate transport (external to cytoplasm)
   Undecaprenyl phosphate [extracellular space] -> Undecaprenyl phosphate [cytosol]

42. GDP-mannose phyrophosphatase, EC 3.6.1.-, 3.6.1.21
   GDP-D-mannose + H2O -> GMP + 2 H+ + D-Mannose 1-phosphate  (cytosol)

43. Mannose-1-phosphate guanylyltransferase (GDP), EC 2.7.7.22
   GDP + H+ + D-Mannose 1-phosphate -> GDP-D-mannose + Phosphate  (cytosol)
   Genes: contig00004_79

Genes: contig00003_230, contig00020_15, contig00053_1, contig00051_9, contig00051_10, contig00006_135, contig00024_9, contig00006_207, contig00006_66, contig00007_164, contig00016_37, contig00029_25, contig00001_492, contig00005_75, contig00018_49, contig00020_10, contig00001_355, contig00004_79, contig00003_119, contig00003_169, contig00020_7, contig00003_168, contig00005_17, contig00002_125, contig00002_85, contig00030_2, contig00046_4, contig00003_170, contig00001_220, contig00003_172, contig00002_395, contig00015_88, contig00030_7, contig00053_2

Subsystem: Cell Envelope Biosynthesis